modelKMX_PH20 (edkerk/pcSecYeastSpecies): Reactions with no subsystem (part 91 of 106)
Organism: an organism or community that the file does not name
17129 reactions and 738 genes.

15711. r_KLMA_80361_peptide_translation
   647 ATP + 1294 H2O + 647 GTP + 21 Val-tRNA(Val) + 30 Ile-tRNA(Ile) + 33 Leu-tRNA(Leu) + 9 Met-tRNA(Met) + 6 Cys-tRNA(Cys) + 12 His-tRNA(His) + 7 Tyr-tRNA(Tyr) + 31 Ala-tRNA(Ala) + 17 Asn-tRNA(Asn) + 11 Gln-tRNA(Gln) + 17 Gly-tRNA(Gly) + 15 Lys-tRNA(Lys) + 7 Phe-tRNA(Phe) + 10 Pro-tRNA(Pro) + 22 Ser-tRNA(Ser) + 20 Thr-tRNA(Thr) + 22 Asp-tRNA(Asp) + 15 s_0428 + 18 s_0748 => 1294 H+ + 647 ADP + 1294 phosphate + 647 GDP + 21 tRNA(Val), cytoplasmic + 30 tRNA(Ile), cytoplasmic + 33 tRNA(Leu), cytoplasmic + 9 tRNA(Met), cytoplasmic + 6 tRNA(Cys), cytoplasmic + 12 tRNA(His), cytoplasmic + 7 tRNA(Tyr), cytoplasmic + 31 tRNA(Ala), cytoplasmic + 17 tRNA(Asn), cytoplasmic + 11 tRNA(Gln), cytoplasmic + 17 tRNA(Gly), cytoplasmic + 15 tRNA(Lys), cytoplasmic + 7 tRNA(Phe), cytoplasmic + 10 tRNA(Pro), cytoplasmic + 22 tRNA(Ser), cytoplasmic + 20 tRNA(Thr), cytoplasmic + 22 tRNA(Asp), cytoplasmic + KLMA 80361 peptide + 15 s_1583 + 18 s_1591  (cytoplasm)

15712. r_KLMA_80367_peptide_translation
   1303 ATP + 2606 H2O + 1303 GTP + 44 Val-tRNA(Val) + 38 Ile-tRNA(Ile) + 47 Leu-tRNA(Leu) + Trp-tRNA(Trp) + 7 Met-tRNA(Met) + 2 Cys-tRNA(Cys) + 5 His-tRNA(His) + 12 Tyr-tRNA(Tyr) + 65 Ala-tRNA(Ala) + 32 Asn-tRNA(Asn) + 18 Gln-tRNA(Gln) + 55 Gly-tRNA(Gly) + 50 Lys-tRNA(Lys) + 28 Phe-tRNA(Phe) + 28 Pro-tRNA(Pro) + 42 Ser-tRNA(Ser) + 49 Thr-tRNA(Thr) + 45 Asp-tRNA(Asp) + 29 s_0428 + 54 s_0748 => 2606 H+ + 1303 ADP + 2606 phosphate + 1303 GDP + 44 tRNA(Val), cytoplasmic + 38 tRNA(Ile), cytoplasmic + 47 tRNA(Leu), cytoplasmic + tRNA(Trp), cytoplasmic + 7 tRNA(Met), cytoplasmic + 2 tRNA(Cys), cytoplasmic + 5 tRNA(His), cytoplasmic + 12 tRNA(Tyr), cytoplasmic + 65 tRNA(Ala), cytoplasmic + 32 tRNA(Asn), cytoplasmic + 18 tRNA(Gln), cytoplasmic + 55 tRNA(Gly), cytoplasmic + 50 tRNA(Lys), cytoplasmic + 28 tRNA(Phe), cytoplasmic + 28 tRNA(Pro), cytoplasmic + 42 tRNA(Ser), cytoplasmic + 49 tRNA(Thr), cytoplasmic + 45 tRNA(Asp), cytoplasmic + KLMA 80367 peptide + 29 s_1583 + 54 s_1591  (cytoplasm)

15713. r_KLMA_80369_peptide_translation
   2149 ATP + 4298 H2O + 2149 GTP + 83 Val-tRNA(Val) + 71 Ile-tRNA(Ile) + 97 Leu-tRNA(Leu) + 22 Trp-tRNA(Trp) + 17 Met-tRNA(Met) + 11 Cys-tRNA(Cys) + 21 His-tRNA(His) + 49 Tyr-tRNA(Tyr) + 57 Ala-tRNA(Ala) + 45 Asn-tRNA(Asn) + 20 Gln-tRNA(Gln) + 54 Gly-tRNA(Gly) + 95 Lys-tRNA(Lys) + 50 Phe-tRNA(Phe) + 52 Pro-tRNA(Pro) + 61 Ser-tRNA(Ser) + 63 Thr-tRNA(Thr) + 75 Asp-tRNA(Asp) + 46 s_0428 + 85 s_0748 => 4298 H+ + 2149 ADP + 4298 phosphate + 2149 GDP + 83 tRNA(Val), cytoplasmic + 71 tRNA(Ile), cytoplasmic + 97 tRNA(Leu), cytoplasmic + 22 tRNA(Trp), cytoplasmic + 17 tRNA(Met), cytoplasmic + 11 tRNA(Cys), cytoplasmic + 21 tRNA(His), cytoplasmic + 49 tRNA(Tyr), cytoplasmic + 57 tRNA(Ala), cytoplasmic + 45 tRNA(Asn), cytoplasmic + 20 tRNA(Gln), cytoplasmic + 54 tRNA(Gly), cytoplasmic + 95 tRNA(Lys), cytoplasmic + 50 tRNA(Phe), cytoplasmic + 52 tRNA(Pro), cytoplasmic + 61 tRNA(Ser), cytoplasmic + 63 tRNA(Thr), cytoplasmic + 75 tRNA(Asp), cytoplasmic + KLMA 80369 peptide + 46 s_1583 + 85 s_1591  (cytoplasm)

15714. r_KLMA_80375_peptide_translation
   1081 ATP + 2162 H2O + 1081 GTP + 25 Val-tRNA(Val) + 36 Ile-tRNA(Ile) + 71 Leu-tRNA(Leu) + 3 Trp-tRNA(Trp) + 10 Met-tRNA(Met) + 6 Cys-tRNA(Cys) + 13 His-tRNA(His) + 22 Tyr-tRNA(Tyr) + 20 Ala-tRNA(Ala) + 44 Asn-tRNA(Asn) + 21 Gln-tRNA(Gln) + 21 Gly-tRNA(Gly) + 46 Lys-tRNA(Lys) + 21 Phe-tRNA(Phe) + 23 Pro-tRNA(Pro) + 38 Ser-tRNA(Ser) + 28 Thr-tRNA(Thr) + 38 Asp-tRNA(Asp) + 22 s_0428 + 32 s_0748 => 2162 H+ + 1081 ADP + 2162 phosphate + 1081 GDP + 25 tRNA(Val), cytoplasmic + 36 tRNA(Ile), cytoplasmic + 71 tRNA(Leu), cytoplasmic + 3 tRNA(Trp), cytoplasmic + 10 tRNA(Met), cytoplasmic + 6 tRNA(Cys), cytoplasmic + 13 tRNA(His), cytoplasmic + 22 tRNA(Tyr), cytoplasmic + 20 tRNA(Ala), cytoplasmic + 44 tRNA(Asn), cytoplasmic + 21 tRNA(Gln), cytoplasmic + 21 tRNA(Gly), cytoplasmic + 46 tRNA(Lys), cytoplasmic + 21 tRNA(Phe), cytoplasmic + 23 tRNA(Pro), cytoplasmic + 38 tRNA(Ser), cytoplasmic + 28 tRNA(Thr), cytoplasmic + 38 tRNA(Asp), cytoplasmic + KLMA 80375 peptide + 22 s_1583 + 32 s_1591  (cytoplasm)

15715. r_KLMA_80379_peptide_translation
   941 ATP + 1882 H2O + 941 GTP + 48 Val-tRNA(Val) + 29 Ile-tRNA(Ile) + 56 Leu-tRNA(Leu) + 13 Trp-tRNA(Trp) + 17 Met-tRNA(Met) + 8 Cys-tRNA(Cys) + 10 His-tRNA(His) + 26 Tyr-tRNA(Tyr) + 34 Ala-tRNA(Ala) + 19 Asn-tRNA(Asn) + 15 Gln-tRNA(Gln) + 13 Gly-tRNA(Gly) + 21 Lys-tRNA(Lys) + 28 Phe-tRNA(Phe) + 25 Pro-tRNA(Pro) + 31 Ser-tRNA(Ser) + 26 Thr-tRNA(Thr) + 13 Asp-tRNA(Asp) + 17 s_0428 + 21 s_0748 => 1882 H+ + 941 ADP + 1882 phosphate + 941 GDP + 48 tRNA(Val), cytoplasmic + 29 tRNA(Ile), cytoplasmic + 56 tRNA(Leu), cytoplasmic + 13 tRNA(Trp), cytoplasmic + 17 tRNA(Met), cytoplasmic + 8 tRNA(Cys), cytoplasmic + 10 tRNA(His), cytoplasmic + 26 tRNA(Tyr), cytoplasmic + 34 tRNA(Ala), cytoplasmic + 19 tRNA(Asn), cytoplasmic + 15 tRNA(Gln), cytoplasmic + 13 tRNA(Gly), cytoplasmic + 21 tRNA(Lys), cytoplasmic + 28 tRNA(Phe), cytoplasmic + 25 tRNA(Pro), cytoplasmic + 31 tRNA(Ser), cytoplasmic + 26 tRNA(Thr), cytoplasmic + 13 tRNA(Asp), cytoplasmic + KLMA 80379 peptide + 17 s_1583 + 21 s_1591  (cytoplasm)

15716. r_KLMA_80389_peptide_translation
   1131 ATP + 2262 H2O + 1131 GTP + 34 Val-tRNA(Val) + 46 Ile-tRNA(Ile) + 55 Leu-tRNA(Leu) + 8 Trp-tRNA(Trp) + 22 Met-tRNA(Met) + 15 Cys-tRNA(Cys) + 6 His-tRNA(His) + 19 Tyr-tRNA(Tyr) + 43 Ala-tRNA(Ala) + 30 Asn-tRNA(Asn) + 12 Gln-tRNA(Gln) + 43 Gly-tRNA(Gly) + 30 Lys-tRNA(Lys) + 49 Phe-tRNA(Phe) + 18 Pro-tRNA(Pro) + 40 Ser-tRNA(Ser) + 43 Thr-tRNA(Thr) + 16 Asp-tRNA(Asp) + 14 s_0428 + 22 s_0748 => 2262 H+ + 1131 ADP + 2262 phosphate + 1131 GDP + 34 tRNA(Val), cytoplasmic + 46 tRNA(Ile), cytoplasmic + 55 tRNA(Leu), cytoplasmic + 8 tRNA(Trp), cytoplasmic + 22 tRNA(Met), cytoplasmic + 15 tRNA(Cys), cytoplasmic + 6 tRNA(His), cytoplasmic + 19 tRNA(Tyr), cytoplasmic + 43 tRNA(Ala), cytoplasmic + 30 tRNA(Asn), cytoplasmic + 12 tRNA(Gln), cytoplasmic + 43 tRNA(Gly), cytoplasmic + 30 tRNA(Lys), cytoplasmic + 49 tRNA(Phe), cytoplasmic + 18 tRNA(Pro), cytoplasmic + 40 tRNA(Ser), cytoplasmic + 43 tRNA(Thr), cytoplasmic + 16 tRNA(Asp), cytoplasmic + KLMA 80389 peptide + 14 s_1583 + 22 s_1591  (cytoplasm)

15717. r_KLMA_80395_peptide_translation
   849 ATP + 1698 H2O + 849 GTP + 31 Val-tRNA(Val) + 33 Ile-tRNA(Ile) + 43 Leu-tRNA(Leu) + Trp-tRNA(Trp) + 4 Met-tRNA(Met) + 5 Cys-tRNA(Cys) + 10 His-tRNA(His) + 12 Tyr-tRNA(Tyr) + 32 Ala-tRNA(Ala) + 25 Asn-tRNA(Asn) + 17 Gln-tRNA(Gln) + 37 Gly-tRNA(Gly) + 37 Lys-tRNA(Lys) + 18 Phe-tRNA(Phe) + 17 Pro-tRNA(Pro) + 20 Ser-tRNA(Ser) + 19 Thr-tRNA(Thr) + 22 Asp-tRNA(Asp) + 15 s_0428 + 26 s_0748 => 1698 H+ + 849 ADP + 1698 phosphate + 849 GDP + 31 tRNA(Val), cytoplasmic + 33 tRNA(Ile), cytoplasmic + 43 tRNA(Leu), cytoplasmic + tRNA(Trp), cytoplasmic + 4 tRNA(Met), cytoplasmic + 5 tRNA(Cys), cytoplasmic + 10 tRNA(His), cytoplasmic + 12 tRNA(Tyr), cytoplasmic + 32 tRNA(Ala), cytoplasmic + 25 tRNA(Asn), cytoplasmic + 17 tRNA(Gln), cytoplasmic + 37 tRNA(Gly), cytoplasmic + 37 tRNA(Lys), cytoplasmic + 18 tRNA(Phe), cytoplasmic + 17 tRNA(Pro), cytoplasmic + 20 tRNA(Ser), cytoplasmic + 19 tRNA(Thr), cytoplasmic + 22 tRNA(Asp), cytoplasmic + KLMA 80395 peptide + 15 s_1583 + 26 s_1591  (cytoplasm)

15718. r_KLMA_80406_peptide_translation
   767 ATP + 1534 H2O + 767 GTP + 26 Val-tRNA(Val) + 24 Ile-tRNA(Ile) + 40 Leu-tRNA(Leu) + 4 Trp-tRNA(Trp) + 5 Met-tRNA(Met) + 2 Cys-tRNA(Cys) + 15 His-tRNA(His) + 15 Tyr-tRNA(Tyr) + 29 Ala-tRNA(Ala) + 15 Asn-tRNA(Asn) + 14 Gln-tRNA(Gln) + 19 Gly-tRNA(Gly) + 24 Lys-tRNA(Lys) + 17 Phe-tRNA(Phe) + 15 Pro-tRNA(Pro) + 30 Ser-tRNA(Ser) + 23 Thr-tRNA(Thr) + 26 Asp-tRNA(Asp) + 16 s_0428 + 24 s_0748 => 1534 H+ + 767 ADP + 1534 phosphate + 767 GDP + 26 tRNA(Val), cytoplasmic + 24 tRNA(Ile), cytoplasmic + 40 tRNA(Leu), cytoplasmic + 4 tRNA(Trp), cytoplasmic + 5 tRNA(Met), cytoplasmic + 2 tRNA(Cys), cytoplasmic + 15 tRNA(His), cytoplasmic + 15 tRNA(Tyr), cytoplasmic + 29 tRNA(Ala), cytoplasmic + 15 tRNA(Asn), cytoplasmic + 14 tRNA(Gln), cytoplasmic + 19 tRNA(Gly), cytoplasmic + 24 tRNA(Lys), cytoplasmic + 17 tRNA(Phe), cytoplasmic + 15 tRNA(Pro), cytoplasmic + 30 tRNA(Ser), cytoplasmic + 23 tRNA(Thr), cytoplasmic + 26 tRNA(Asp), cytoplasmic + KLMA 80406 peptide + 16 s_1583 + 24 s_1591  (cytoplasm)

15719. r_KLMA_80408_peptide_translation
   511 ATP + 1022 H2O + 511 GTP + 8 Val-tRNA(Val) + 17 Ile-tRNA(Ile) + 24 Leu-tRNA(Leu) + 4 Trp-tRNA(Trp) + 10 Met-tRNA(Met) + 14 Cys-tRNA(Cys) + 3 His-tRNA(His) + 12 Tyr-tRNA(Tyr) + 17 Ala-tRNA(Ala) + 12 Asn-tRNA(Asn) + 14 Gln-tRNA(Gln) + 12 Gly-tRNA(Gly) + 20 Lys-tRNA(Lys) + 5 Phe-tRNA(Phe) + 15 Pro-tRNA(Pro) + 12 Ser-tRNA(Ser) + 12 Thr-tRNA(Thr) + 13 Asp-tRNA(Asp) + 18 s_0428 + 13 s_0748 => 1022 H+ + 511 ADP + 1022 phosphate + 511 GDP + 8 tRNA(Val), cytoplasmic + 17 tRNA(Ile), cytoplasmic + 24 tRNA(Leu), cytoplasmic + 4 tRNA(Trp), cytoplasmic + 10 tRNA(Met), cytoplasmic + 14 tRNA(Cys), cytoplasmic + 3 tRNA(His), cytoplasmic + 12 tRNA(Tyr), cytoplasmic + 17 tRNA(Ala), cytoplasmic + 12 tRNA(Asn), cytoplasmic + 14 tRNA(Gln), cytoplasmic + 12 tRNA(Gly), cytoplasmic + 20 tRNA(Lys), cytoplasmic + 5 tRNA(Phe), cytoplasmic + 15 tRNA(Pro), cytoplasmic + 12 tRNA(Ser), cytoplasmic + 12 tRNA(Thr), cytoplasmic + 13 tRNA(Asp), cytoplasmic + KLMA 80408 peptide + 18 s_1583 + 13 s_1591  (cytoplasm)

15720. r_KLMA_80411_peptide_translation
   1147 ATP + 2294 H2O + 1147 GTP + 40 Val-tRNA(Val) + 29 Ile-tRNA(Ile) + 40 Leu-tRNA(Leu) + 9 Trp-tRNA(Trp) + 23 Met-tRNA(Met) + 4 Cys-tRNA(Cys) + 14 His-tRNA(His) + 27 Tyr-tRNA(Tyr) + 31 Ala-tRNA(Ala) + 41 Asn-tRNA(Asn) + 28 Gln-tRNA(Gln) + 40 Gly-tRNA(Gly) + 19 Lys-tRNA(Lys) + 32 Phe-tRNA(Phe) + 34 Pro-tRNA(Pro) + 55 Ser-tRNA(Ser) + 38 Thr-tRNA(Thr) + 24 Asp-tRNA(Asp) + 21 s_0428 + 24 s_0748 => 2294 H+ + 1147 ADP + 2294 phosphate + 1147 GDP + 40 tRNA(Val), cytoplasmic + 29 tRNA(Ile), cytoplasmic + 40 tRNA(Leu), cytoplasmic + 9 tRNA(Trp), cytoplasmic + 23 tRNA(Met), cytoplasmic + 4 tRNA(Cys), cytoplasmic + 14 tRNA(His), cytoplasmic + 27 tRNA(Tyr), cytoplasmic + 31 tRNA(Ala), cytoplasmic + 41 tRNA(Asn), cytoplasmic + 28 tRNA(Gln), cytoplasmic + 40 tRNA(Gly), cytoplasmic + 19 tRNA(Lys), cytoplasmic + 32 tRNA(Phe), cytoplasmic + 34 tRNA(Pro), cytoplasmic + 55 tRNA(Ser), cytoplasmic + 38 tRNA(Thr), cytoplasmic + 24 tRNA(Asp), cytoplasmic + KLMA 80411 peptide + 21 s_1583 + 24 s_1591  (cytoplasm)

15721. r_KLMA_80412_peptide_translation
   1339 ATP + 2678 H2O + 1339 GTP + 52 Val-tRNA(Val) + 34 Ile-tRNA(Ile) + 52 Leu-tRNA(Leu) + 15 Trp-tRNA(Trp) + 15 Met-tRNA(Met) + 12 Cys-tRNA(Cys) + 8 His-tRNA(His) + 22 Tyr-tRNA(Tyr) + 55 Ala-tRNA(Ala) + 25 Asn-tRNA(Asn) + 21 Gln-tRNA(Gln) + 50 Gly-tRNA(Gly) + 43 Lys-tRNA(Lys) + 23 Phe-tRNA(Phe) + 29 Pro-tRNA(Pro) + 56 Ser-tRNA(Ser) + 46 Thr-tRNA(Thr) + 38 Asp-tRNA(Asp) + 28 s_0428 + 45 s_0748 => 2678 H+ + 1339 ADP + 2678 phosphate + 1339 GDP + 52 tRNA(Val), cytoplasmic + 34 tRNA(Ile), cytoplasmic + 52 tRNA(Leu), cytoplasmic + 15 tRNA(Trp), cytoplasmic + 15 tRNA(Met), cytoplasmic + 12 tRNA(Cys), cytoplasmic + 8 tRNA(His), cytoplasmic + 22 tRNA(Tyr), cytoplasmic + 55 tRNA(Ala), cytoplasmic + 25 tRNA(Asn), cytoplasmic + 21 tRNA(Gln), cytoplasmic + 50 tRNA(Gly), cytoplasmic + 43 tRNA(Lys), cytoplasmic + 23 tRNA(Phe), cytoplasmic + 29 tRNA(Pro), cytoplasmic + 56 tRNA(Ser), cytoplasmic + 46 tRNA(Thr), cytoplasmic + 38 tRNA(Asp), cytoplasmic + KLMA 80412 peptide + 28 s_1583 + 45 s_1591  (cytoplasm)

15722. r_KLMA_80415_peptide_translation
   2669 ATP + 5338 H2O + 2669 GTP + 81 Val-tRNA(Val) + 111 Ile-tRNA(Ile) + 158 Leu-tRNA(Leu) + 19 Trp-tRNA(Trp) + 31 Met-tRNA(Met) + 20 Cys-tRNA(Cys) + 15 His-tRNA(His) + 39 Tyr-tRNA(Tyr) + 95 Ala-tRNA(Ala) + 65 Asn-tRNA(Asn) + 44 Gln-tRNA(Gln) + 65 Gly-tRNA(Gly) + 78 Lys-tRNA(Lys) + 68 Phe-tRNA(Phe) + 36 Pro-tRNA(Pro) + 126 Ser-tRNA(Ser) + 77 Thr-tRNA(Thr) + 66 Asp-tRNA(Asp) + 63 s_0428 + 77 s_0748 => 5338 H+ + 2669 ADP + 5338 phosphate + 2669 GDP + 81 tRNA(Val), cytoplasmic + 111 tRNA(Ile), cytoplasmic + 158 tRNA(Leu), cytoplasmic + 19 tRNA(Trp), cytoplasmic + 31 tRNA(Met), cytoplasmic + 20 tRNA(Cys), cytoplasmic + 15 tRNA(His), cytoplasmic + 39 tRNA(Tyr), cytoplasmic + 95 tRNA(Ala), cytoplasmic + 65 tRNA(Asn), cytoplasmic + 44 tRNA(Gln), cytoplasmic + 65 tRNA(Gly), cytoplasmic + 78 tRNA(Lys), cytoplasmic + 68 tRNA(Phe), cytoplasmic + 36 tRNA(Pro), cytoplasmic + 126 tRNA(Ser), cytoplasmic + 77 tRNA(Thr), cytoplasmic + 66 tRNA(Asp), cytoplasmic + KLMA 80415 peptide + 63 s_1583 + 77 s_1591  (cytoplasm)

15723. r_KLMA_80416_peptide_translation
   1073 ATP + 2146 H2O + 1073 GTP + 44 Val-tRNA(Val) + 60 Ile-tRNA(Ile) + 64 Leu-tRNA(Leu) + 7 Trp-tRNA(Trp) + 10 Met-tRNA(Met) + 10 Cys-tRNA(Cys) + 7 His-tRNA(His) + 22 Tyr-tRNA(Tyr) + 31 Ala-tRNA(Ala) + 26 Asn-tRNA(Asn) + 10 Gln-tRNA(Gln) + 43 Gly-tRNA(Gly) + 21 Lys-tRNA(Lys) + 44 Phe-tRNA(Phe) + 21 Pro-tRNA(Pro) + 45 Ser-tRNA(Ser) + 30 Thr-tRNA(Thr) + 7 Asp-tRNA(Asp) + 10 s_0428 + 24 s_0748 => 2146 H+ + 1073 ADP + 2146 phosphate + 1073 GDP + 44 tRNA(Val), cytoplasmic + 60 tRNA(Ile), cytoplasmic + 64 tRNA(Leu), cytoplasmic + 7 tRNA(Trp), cytoplasmic + 10 tRNA(Met), cytoplasmic + 10 tRNA(Cys), cytoplasmic + 7 tRNA(His), cytoplasmic + 22 tRNA(Tyr), cytoplasmic + 31 tRNA(Ala), cytoplasmic + 26 tRNA(Asn), cytoplasmic + 10 tRNA(Gln), cytoplasmic + 43 tRNA(Gly), cytoplasmic + 21 tRNA(Lys), cytoplasmic + 44 tRNA(Phe), cytoplasmic + 21 tRNA(Pro), cytoplasmic + 45 tRNA(Ser), cytoplasmic + 30 tRNA(Thr), cytoplasmic + 7 tRNA(Asp), cytoplasmic + KLMA 80416 peptide + 10 s_1583 + 24 s_1591  (cytoplasm)

15724. r_KLMA_80427_peptide_translation
   1041 ATP + 2082 H2O + 1041 GTP + 39 Val-tRNA(Val) + 33 Ile-tRNA(Ile) + 46 Leu-tRNA(Leu) + 15 Trp-tRNA(Trp) + 19 Met-tRNA(Met) + 13 Cys-tRNA(Cys) + 8 His-tRNA(His) + 24 Tyr-tRNA(Tyr) + 49 Ala-tRNA(Ala) + 25 Asn-tRNA(Asn) + 7 Gln-tRNA(Gln) + 50 Gly-tRNA(Gly) + 16 Lys-tRNA(Lys) + 37 Phe-tRNA(Phe) + 17 Pro-tRNA(Pro) + 43 Ser-tRNA(Ser) + 30 Thr-tRNA(Thr) + 14 Asp-tRNA(Asp) + 16 s_0428 + 19 s_0748 => 2082 H+ + 1041 ADP + 2082 phosphate + 1041 GDP + 39 tRNA(Val), cytoplasmic + 33 tRNA(Ile), cytoplasmic + 46 tRNA(Leu), cytoplasmic + 15 tRNA(Trp), cytoplasmic + 19 tRNA(Met), cytoplasmic + 13 tRNA(Cys), cytoplasmic + 8 tRNA(His), cytoplasmic + 24 tRNA(Tyr), cytoplasmic + 49 tRNA(Ala), cytoplasmic + 25 tRNA(Asn), cytoplasmic + 7 tRNA(Gln), cytoplasmic + 50 tRNA(Gly), cytoplasmic + 16 tRNA(Lys), cytoplasmic + 37 tRNA(Phe), cytoplasmic + 17 tRNA(Pro), cytoplasmic + 43 tRNA(Ser), cytoplasmic + 30 tRNA(Thr), cytoplasmic + 14 tRNA(Asp), cytoplasmic + KLMA 80427 peptide + 16 s_1583 + 19 s_1591  (cytoplasm)

15725. r_KLMA_90002_peptide_translation
   497 ATP + 994 H2O + 497 GTP + 20 Val-tRNA(Val) + 28 Ile-tRNA(Ile) + 26 Leu-tRNA(Leu) + 5 Trp-tRNA(Trp) + 7 Met-tRNA(Met) + 3 Cys-tRNA(Cys) + 5 His-tRNA(His) + 13 Tyr-tRNA(Tyr) + 14 Ala-tRNA(Ala) + 9 Asn-tRNA(Asn) + 10 Gln-tRNA(Gln) + 12 Gly-tRNA(Gly) + 7 Lys-tRNA(Lys) + 14 Phe-tRNA(Phe) + 13 Pro-tRNA(Pro) + 16 Ser-tRNA(Ser) + 12 Thr-tRNA(Thr) + 14 Asp-tRNA(Asp) + 5 s_0428 + 15 s_0748 => 994 H+ + 497 ADP + 994 phosphate + 497 GDP + 20 tRNA(Val), cytoplasmic + 28 tRNA(Ile), cytoplasmic + 26 tRNA(Leu), cytoplasmic + 5 tRNA(Trp), cytoplasmic + 7 tRNA(Met), cytoplasmic + 3 tRNA(Cys), cytoplasmic + 5 tRNA(His), cytoplasmic + 13 tRNA(Tyr), cytoplasmic + 14 tRNA(Ala), cytoplasmic + 9 tRNA(Asn), cytoplasmic + 10 tRNA(Gln), cytoplasmic + 12 tRNA(Gly), cytoplasmic + 7 tRNA(Lys), cytoplasmic + 14 tRNA(Phe), cytoplasmic + 13 tRNA(Pro), cytoplasmic + 16 tRNA(Ser), cytoplasmic + 12 tRNA(Thr), cytoplasmic + 14 tRNA(Asp), cytoplasmic + KLMA 90002 peptide + 5 s_1583 + 15 s_1591  (cytoplasm)

15726. r_KLMA_90003_peptide_translation
   771 ATP + 1542 H2O + 771 GTP + 35 Val-tRNA(Val) + 39 Ile-tRNA(Ile) + 44 Leu-tRNA(Leu) + 8 Trp-tRNA(Trp) + 13 Met-tRNA(Met) + 5 Cys-tRNA(Cys) + 13 His-tRNA(His) + 19 Tyr-tRNA(Tyr) + 21 Ala-tRNA(Ala) + 19 Asn-tRNA(Asn) + 7 Gln-tRNA(Gln) + 30 Gly-tRNA(Gly) + 7 Lys-tRNA(Lys) + 38 Phe-tRNA(Phe) + 19 Pro-tRNA(Pro) + 27 Ser-tRNA(Ser) + 16 Thr-tRNA(Thr) + 8 Asp-tRNA(Asp) + 11 s_0428 + 6 s_0748 => 1542 H+ + 771 ADP + 1542 phosphate + 771 GDP + 35 tRNA(Val), cytoplasmic + 39 tRNA(Ile), cytoplasmic + 44 tRNA(Leu), cytoplasmic + 8 tRNA(Trp), cytoplasmic + 13 tRNA(Met), cytoplasmic + 5 tRNA(Cys), cytoplasmic + 13 tRNA(His), cytoplasmic + 19 tRNA(Tyr), cytoplasmic + 21 tRNA(Ala), cytoplasmic + 19 tRNA(Asn), cytoplasmic + 7 tRNA(Gln), cytoplasmic + 30 tRNA(Gly), cytoplasmic + 7 tRNA(Lys), cytoplasmic + 38 tRNA(Phe), cytoplasmic + 19 tRNA(Pro), cytoplasmic + 27 tRNA(Ser), cytoplasmic + 16 tRNA(Thr), cytoplasmic + 8 tRNA(Asp), cytoplasmic + KLMA 90003 peptide + 11 s_1583 + 6 s_1591  (cytoplasm)

15727. r_KLMA_90009_peptide_translation
   99 ATP + 198 H2O + 99 GTP + 5 Val-tRNA(Val) + 3 Ile-tRNA(Ile) + 12 Leu-tRNA(Leu) + 2 Met-tRNA(Met) + 4 Tyr-tRNA(Tyr) + 2 Ala-tRNA(Ala) + Asn-tRNA(Asn) + 4 Gln-tRNA(Gln) + Gly-tRNA(Gly) + Lys-tRNA(Lys) + 6 Phe-tRNA(Phe) + 3 Pro-tRNA(Pro) + 2 Ser-tRNA(Ser) + Thr-tRNA(Thr) + 2 s_0428 => 198 H+ + 99 ADP + 198 phosphate + 99 GDP + 5 tRNA(Val), cytoplasmic + 3 tRNA(Ile), cytoplasmic + 12 tRNA(Leu), cytoplasmic + 2 tRNA(Met), cytoplasmic + 4 tRNA(Tyr), cytoplasmic + 2 tRNA(Ala), cytoplasmic + tRNA(Asn), cytoplasmic + 4 tRNA(Gln), cytoplasmic + tRNA(Gly), cytoplasmic + tRNA(Lys), cytoplasmic + 6 tRNA(Phe), cytoplasmic + 3 tRNA(Pro), cytoplasmic + 2 tRNA(Ser), cytoplasmic + tRNA(Thr), cytoplasmic + KLMA 90009 peptide + 2 s_1583  (cytoplasm)

15728. r_KLMA_90010_peptide_translation
   515 ATP + 1030 H2O + 515 GTP + 20 Val-tRNA(Val) + 30 Ile-tRNA(Ile) + 46 Leu-tRNA(Leu) + 5 Trp-tRNA(Trp) + 6 Met-tRNA(Met) + 4 His-tRNA(His) + 9 Tyr-tRNA(Tyr) + 11 Ala-tRNA(Ala) + 10 Asn-tRNA(Asn) + 4 Gln-tRNA(Gln) + 19 Gly-tRNA(Gly) + 6 Lys-tRNA(Lys) + 26 Phe-tRNA(Phe) + 9 Pro-tRNA(Pro) + 25 Ser-tRNA(Ser) + 16 Thr-tRNA(Thr) + 4 Asp-tRNA(Asp) + 3 s_0428 + 4 s_0748 => 1030 H+ + 515 ADP + 1030 phosphate + 515 GDP + 20 tRNA(Val), cytoplasmic + 30 tRNA(Ile), cytoplasmic + 46 tRNA(Leu), cytoplasmic + 5 tRNA(Trp), cytoplasmic + 6 tRNA(Met), cytoplasmic + 4 tRNA(His), cytoplasmic + 9 tRNA(Tyr), cytoplasmic + 11 tRNA(Ala), cytoplasmic + 10 tRNA(Asn), cytoplasmic + 4 tRNA(Gln), cytoplasmic + 19 tRNA(Gly), cytoplasmic + 6 tRNA(Lys), cytoplasmic + 26 tRNA(Phe), cytoplasmic + 9 tRNA(Pro), cytoplasmic + 25 tRNA(Ser), cytoplasmic + 16 tRNA(Thr), cytoplasmic + 4 tRNA(Asp), cytoplasmic + KLMA 90010 peptide + 3 s_1583 + 4 s_1591  (cytoplasm)

15729. r_KLMA_90011_peptide_translation
   541 ATP + 1082 H2O + 541 GTP + 22 Val-tRNA(Val) + 25 Ile-tRNA(Ile) + 35 Leu-tRNA(Leu) + 9 Trp-tRNA(Trp) + 10 Met-tRNA(Met) + Cys-tRNA(Cys) + 15 His-tRNA(His) + 17 Tyr-tRNA(Tyr) + 20 Ala-tRNA(Ala) + 6 Asn-tRNA(Asn) + 5 Gln-tRNA(Gln) + 20 Gly-tRNA(Gly) + 3 Lys-tRNA(Lys) + 17 Phe-tRNA(Phe) + 9 Pro-tRNA(Pro) + 16 Ser-tRNA(Ser) + 23 Thr-tRNA(Thr) + 5 Asp-tRNA(Asp) + 6 s_0428 + 6 s_0748 => 1082 H+ + 541 ADP + 1082 phosphate + 541 GDP + 22 tRNA(Val), cytoplasmic + 25 tRNA(Ile), cytoplasmic + 35 tRNA(Leu), cytoplasmic + 9 tRNA(Trp), cytoplasmic + 10 tRNA(Met), cytoplasmic + tRNA(Cys), cytoplasmic + 15 tRNA(His), cytoplasmic + 17 tRNA(Tyr), cytoplasmic + 20 tRNA(Ala), cytoplasmic + 6 tRNA(Asn), cytoplasmic + 5 tRNA(Gln), cytoplasmic + 20 tRNA(Gly), cytoplasmic + 3 tRNA(Lys), cytoplasmic + 17 tRNA(Phe), cytoplasmic + 9 tRNA(Pro), cytoplasmic + 16 tRNA(Ser), cytoplasmic + 23 tRNA(Thr), cytoplasmic + 5 tRNA(Asp), cytoplasmic + KLMA 90011 peptide + 6 s_1583 + 6 s_1591  (cytoplasm)

15730. r_KLMA_90012_peptide_translation
   153 ATP + 306 H2O + 153 GTP + 4 Val-tRNA(Val) + 9 Ile-tRNA(Ile) + 14 Leu-tRNA(Leu) + 3 Met-tRNA(Met) + Cys-tRNA(Cys) + 2 Tyr-tRNA(Tyr) + 10 Ala-tRNA(Ala) + Asn-tRNA(Asn) + 2 Gln-tRNA(Gln) + 9 Gly-tRNA(Gly) + 2 Lys-tRNA(Lys) + 5 Phe-tRNA(Phe) + 2 Pro-tRNA(Pro) + 6 Ser-tRNA(Ser) + 3 Thr-tRNA(Thr) + Asp-tRNA(Asp) + s_0428 + s_0748 => 306 H+ + 153 ADP + 306 phosphate + 153 GDP + 4 tRNA(Val), cytoplasmic + 9 tRNA(Ile), cytoplasmic + 14 tRNA(Leu), cytoplasmic + 3 tRNA(Met), cytoplasmic + tRNA(Cys), cytoplasmic + 2 tRNA(Tyr), cytoplasmic + 10 tRNA(Ala), cytoplasmic + tRNA(Asn), cytoplasmic + 2 tRNA(Gln), cytoplasmic + 9 tRNA(Gly), cytoplasmic + 2 tRNA(Lys), cytoplasmic + 5 tRNA(Phe), cytoplasmic + 2 tRNA(Pro), cytoplasmic + 6 tRNA(Ser), cytoplasmic + 3 tRNA(Thr), cytoplasmic + tRNA(Asp), cytoplasmic + KLMA 90012 peptide + s_1583 + s_1591  (cytoplasm)

15731. sec_Sgt2_Get4_Get5_complex_formation
   KLMA 80036 folding + KLMA 40185 folding + KLMA 10400 folding => sec Sgt2 Get4 Get5 complex  (cytoplasm)

15732. sec_Get3_complex_formation
   KLMA 20650 folding => sec Get3 complex  (cytoplasm)

15733. sec_OSTC_complex_formation
   KLMA_30378_folding [cell envelope] + KLMA_20114_folding [endoplasmic reticulum membrane] + KLMA_80229_folding [endoplasmic reticulum membrane] + KLMA_80204_folding [endoplasmic reticulum membrane] + KLMA_40592_folding [endoplasmic reticulum membrane] + KLMA_50390_folding [endoplasmic reticulum membrane] + 2 KLMA_20382_folding [endoplasmic reticulum membrane] + KLMA 50598 folding [cytoplasm] => sec_OSTC_complex [endoplasmic reticulum membrane]

15734. KLMA_10049 signal peptide recognition
   KLMA 10049 peptide => KLMA 10049 translocate 1  (cytoplasm)

15735. KLMA_10049 signal peptide recognition
   KLMA 10049 translocate 1 => KLMA 10049 translocate 2  (cytoplasm)

15736. Biding of KLMA_10049-SRPC-SRC to the translocator SEC61C SRCPC and SRC dissociation
   2 H2O + 2 GTP + KLMA 10049 translocate 2 => H+ + 2 phosphate + 2 GDP + KLMA 10049 translocate 3  (cytoplasm)

15737. Biding of KLMA_10049-SRPC-SRC to the translocator SEC61C alternative SRCPC and SRC dissociation
   2 H2O + 2 GTP + KLMA 10049 translocate 2 => H+ + 2 phosphate + 2 GDP + KLMA 10049 translocate 3  (cytoplasm)

15738. KLMA_10094 signal peptide recognition
   KLMA 10094 peptide => KLMA 10094 translocate 1  (cytoplasm)

15739. KLMA_10094 signal peptide recognition
   KLMA 10094 translocate 1 => KLMA 10094 translocate 2  (cytoplasm)

15740. Biding of KLMA_10094-SRPC-SRC to the translocator SEC61C SRCPC and SRC dissociation
   2 H2O + 2 GTP + KLMA 10094 translocate 2 => H+ + 2 phosphate + 2 GDP + KLMA 10094 translocate 3  (cytoplasm)

15741. Biding of KLMA_10094-SRPC-SRC to the translocator SEC61C alternative SRCPC and SRC dissociation
   2 H2O + 2 GTP + KLMA 10094 translocate 2 => H+ + 2 phosphate + 2 GDP + KLMA 10094 translocate 3  (cytoplasm)

15742. KLMA_10112 folding into c
   KLMA 10112 peptide => KLMA 10112 folding  (cytoplasm)

15743. KLMA_10112 Misfolding
   KLMA 10112 folding => KLMA 10112 misfolding  (cytoplasm)

15744. KLMA_10112 Misfolding
   KLMA 10112 misfolding => KLMA 10112 subunit  (cytoplasm)

15745. r_KLMA_10112_subunit_degradation
   452 ATP + 452 H2O + KLMA 10112 subunit => 452 H+ + 452 ADP + 452 phosphate + 25 L-glycine + 26 L-serine + 26 L-glutamate + 17 L-glutamine + 19 L-aspartate + 15 L-alanine + 20 L-asparagine + 11 L-arginine + 12 L-threonine + 2 L-cysteine + L-tryptophan + 11 L-methionine + 29 L-leucine + 21 L-valine + 22 L-isoleucine + 34 L-lysine + 26 L-proline + 2 L-histidine + 19 L-phenylalanine + 11 L-tyrosine  (cytoplasm)

15746. KLMA_10371 signal peptide recognition
   KLMA 10371 peptide => KLMA 10371 translocate 1  (cytoplasm)

15747. KLMA_10371 signal peptide recognition
   KLMA 10371 translocate 1 => KLMA 10371 translocate 2  (cytoplasm)

15748. Biding of KLMA_10371-SRPC-SRC to the translocator SEC61C SRCPC and SRC dissociation
   2 H2O + 2 GTP + KLMA 10371 translocate 2 => H+ + 2 phosphate + 2 GDP + KLMA 10371 translocate 3  (cytoplasm)

15749. Biding of KLMA_10371-SRPC-SRC to the translocator SEC61C alternative SRCPC and SRC dissociation
   2 H2O + 2 GTP + KLMA 10371 translocate 2 => H+ + 2 phosphate + 2 GDP + KLMA 10371 translocate 3  (cytoplasm)

15750. KLMA_10400 folding into c
   KLMA 10400 peptide => KLMA 10400 folding  (cytoplasm)

15751. KLMA_10400 Misfolding
   KLMA 10400 folding => KLMA 10400 misfolding  (cytoplasm)

15752. KLMA_10400 Misfolding
   KLMA 10400 misfolding => KLMA 10400 subunit  (cytoplasm)

15753. r_KLMA_10400_subunit_degradation
   279 ATP + 279 H2O + KLMA 10400 subunit => 279 H+ + 279 ADP + 279 phosphate + 6 L-glycine + 14 L-serine + 17 L-glutamate + 8 L-glutamine + 13 L-aspartate + 25 L-alanine + 6 L-asparagine + 6 L-arginine + 13 L-threonine + 2 L-tryptophan + 4 L-methionine + 25 L-leucine + 16 L-valine + 11 L-isoleucine + 21 L-lysine + 18 L-proline + 2 L-histidine + 6 L-phenylalanine + 3 L-tyrosine  (cytoplasm)

15754. KLMA_10441 signal peptide recognition
   KLMA 10441 peptide => KLMA 10441 translocate 1  (cytoplasm)

15755. KLMA_10441 signal peptide recognition
   KLMA 10441 translocate 1 => KLMA 10441 translocate 2  (cytoplasm)

15756. Biding of KLMA_10441-SRPC-SRC to the translocator SEC61C SRCPC and SRC dissociation
   2 H2O + 2 GTP + KLMA 10441 translocate 2 => H+ + 2 phosphate + 2 GDP + KLMA 10441 translocate 3  (cytoplasm)

15757. Biding of KLMA_10441-SRPC-SRC to the translocator SEC61C alternative SRCPC and SRC dissociation
   2 H2O + 2 GTP + KLMA 10441 translocate 2 => H+ + 2 phosphate + 2 GDP + KLMA 10441 translocate 3  (cytoplasm)

15758. KLMA_10448 signal peptide recognition
   KLMA 10448 peptide => KLMA 10448 translocate 1  (cytoplasm)

15759. KLMA_10448 signal peptide recognition
   KLMA 10448 translocate 1 => KLMA 10448 translocate 2  (cytoplasm)

15760. Biding of KLMA_10448-SRPC-SRC to the translocator SEC61C SRCPC and SRC dissociation
   2 H2O + 2 GTP + KLMA 10448 translocate 2 => H+ + 2 phosphate + 2 GDP + KLMA 10448 translocate 3  (cytoplasm)

15761. Biding of KLMA_10448-SRPC-SRC to the translocator SEC61C alternative SRCPC and SRC dissociation
   2 H2O + 2 GTP + KLMA 10448 translocate 2 => H+ + 2 phosphate + 2 GDP + KLMA 10448 translocate 3  (cytoplasm)

15762. KLMA_10478 signal peptide recognition
   KLMA 10478 peptide => KLMA 10478 translocate 1  (cytoplasm)

15763. KLMA_10478 signal peptide recognition
   KLMA 10478 translocate 1 => KLMA 10478 translocate 2  (cytoplasm)

15764. Biding of KLMA_10478-SRPC-SRC to the translocator SEC61C SRCPC and SRC dissociation
   2 H2O + 2 GTP + KLMA 10478 translocate 2 => H+ + 2 phosphate + 2 GDP + KLMA 10478 translocate 3  (cytoplasm)

15765. Biding of KLMA_10478-SRPC-SRC to the translocator SEC61C alternative SRCPC and SRC dissociation
   2 H2O + 2 GTP + KLMA 10478 translocate 2 => H+ + 2 phosphate + 2 GDP + KLMA 10478 translocate 3  (cytoplasm)

15766. KLMA_10480 folding into c
   KLMA 10480 peptide => KLMA 10480 folding  (cytoplasm)

15767. KLMA_10480 Misfolding
   KLMA 10480 folding => KLMA 10480 misfolding  (cytoplasm)

15768. KLMA_10480 Misfolding
   KLMA 10480 misfolding => KLMA 10480 subunit  (cytoplasm)

15769. r_KLMA_10480_subunit_degradation
   1082 ATP + 1082 H2O + KLMA 10480 subunit => 1082 H+ + 1082 ADP + 1082 phosphate + 15 L-glycine + 95 L-serine + 68 L-glutamate + 28 L-glutamine + 73 L-aspartate + 58 L-alanine + 42 L-asparagine + 39 L-arginine + 33 L-threonine + 10 L-cysteine + 5 L-tryptophan + 13 L-methionine + 90 L-leucine + 54 L-valine + 56 L-isoleucine + 49 L-lysine + 34 L-proline + 15 L-histidine + 34 L-phenylalanine + 23 L-tyrosine  (cytoplasm)

15770. KLMA_10548 signal peptide recognition
   KLMA 10548 peptide => KLMA 10548 translocate 1  (cytoplasm)

15771. KLMA_10548 signal peptide recognition
   KLMA 10548 translocate 1 => KLMA 10548 translocate 2  (cytoplasm)

15772. Biding of KLMA_10548-SRPC-SRC to the translocator SEC61C SRCPC and SRC dissociation
   2 H2O + 2 GTP + KLMA 10548 translocate 2 => H+ + 2 phosphate + 2 GDP + KLMA 10548 translocate 3  (cytoplasm)

15773. Biding of KLMA_10548-SRPC-SRC to the translocator SEC61C alternative SRCPC and SRC dissociation
   2 H2O + 2 GTP + KLMA 10548 translocate 2 => H+ + 2 phosphate + 2 GDP + KLMA 10548 translocate 3  (cytoplasm)

15774. KLMA_10585 folding into c
   KLMA 10585 peptide => KLMA 10585 folding  (cytoplasm)

15775. KLMA_10585 Misfolding
   KLMA 10585 folding => KLMA 10585 misfolding  (cytoplasm)

15776. KLMA_10585 Misfolding
   KLMA 10585 misfolding => KLMA 10585 subunit  (cytoplasm)

15777. r_KLMA_10585_subunit_degradation
   503 ATP + 503 H2O + KLMA 10585 subunit => 503 H+ + 503 ADP + 503 phosphate + 50 L-glycine + 41 L-serine + 16 L-glutamate + 27 L-glutamine + 19 L-aspartate + 52 L-alanine + 25 L-asparagine + 15 L-arginine + 17 L-threonine + L-tryptophan + 17 L-methionine + 24 L-leucine + 14 L-valine + 11 L-isoleucine + 8 L-lysine + 25 L-proline + 4 L-histidine + 18 L-phenylalanine + 4 L-tyrosine  (cytoplasm)

15778. KLMA_10588 folding into c
   KLMA 10588 peptide => KLMA 10588 folding  (cytoplasm)

15779. KLMA_10588 Misfolding
   KLMA 10588 folding => KLMA 10588 misfolding  (cytoplasm)

15780. KLMA_10588 Misfolding
   KLMA 10588 misfolding => KLMA 10588 subunit  (cytoplasm)

15781. r_KLMA_10588_subunit_degradation
   357 ATP + 357 H2O + KLMA 10588 subunit => 357 H+ + 357 ADP + 357 phosphate + 19 L-glycine + 19 L-serine + 20 L-glutamate + 16 L-glutamine + 17 L-aspartate + 20 L-alanine + 7 L-asparagine + 14 L-arginine + 10 L-threonine + 2 L-cysteine + 9 L-methionine + 20 L-leucine + 18 L-valine + 16 L-isoleucine + 23 L-lysine + 24 L-proline + 7 L-histidine + 10 L-phenylalanine + 5 L-tyrosine  (cytoplasm)

15782. KLMA_10618 signal peptide recognition
   KLMA 10618 peptide => KLMA 10618 translocate 1  (cytoplasm)

15783. KLMA_10618 signal peptide recognition
   KLMA 10618 translocate 1 => KLMA 10618 translocate 2  (cytoplasm)

15784. Biding of KLMA_10618-SRPC-SRC to the translocator SEC61C SRCPC and SRC dissociation
   2 H2O + 2 GTP + KLMA 10618 translocate 2 => H+ + 2 phosphate + 2 GDP + KLMA 10618 translocate 3  (cytoplasm)

15785. Biding of KLMA_10618-SRPC-SRC to the translocator SEC61C alternative SRCPC and SRC dissociation
   2 H2O + 2 GTP + KLMA 10618 translocate 2 => H+ + 2 phosphate + 2 GDP + KLMA 10618 translocate 3  (cytoplasm)

15786. KLMA_10729 folding into c
   KLMA 10729 peptide => KLMA 10729 folding  (cytoplasm)

15787. KLMA_10729 Misfolding
   KLMA 10729 folding => KLMA 10729 misfolding  (cytoplasm)

15788. KLMA_10729 Misfolding
   KLMA 10729 misfolding => KLMA 10729 subunit  (cytoplasm)

15789. r_KLMA_10729_subunit_degradation
   1790 ATP + 1790 H2O + KLMA 10729 subunit => 1790 H+ + 1790 ADP + 1790 phosphate + 50 L-glycine + 124 L-serine + 90 L-glutamate + 54 L-glutamine + 108 L-aspartate + 72 L-alanine + 81 L-asparagine + 40 L-arginine + 64 L-threonine + 19 L-cysteine + 9 L-tryptophan + 19 L-methionine + 177 L-leucine + 88 L-valine + 114 L-isoleucine + 95 L-lysine + 50 L-proline + 24 L-histidine + 63 L-phenylalanine + 37 L-tyrosine  (cytoplasm)

15790. KLMA_10751 signal peptide recognition
   KLMA 10751 peptide => KLMA 10751 translocate 1  (cytoplasm)

15791. KLMA_10751 signal peptide recognition
   KLMA 10751 translocate 1 => KLMA 10751 translocate 2  (cytoplasm)

15792. Biding of KLMA_10751-SRPC-SRC to the translocator SEC61C SRCPC and SRC dissociation
   2 H2O + 2 GTP + KLMA 10751 translocate 2 => H+ + 2 phosphate + 2 GDP + KLMA 10751 translocate 3  (cytoplasm)

15793. Biding of KLMA_10751-SRPC-SRC to the translocator SEC61C alternative SRCPC and SRC dissociation
   2 H2O + 2 GTP + KLMA 10751 translocate 2 => H+ + 2 phosphate + 2 GDP + KLMA 10751 translocate 3  (cytoplasm)

15794. KLMA_10779_Post_translation_PSTA_sec_RAC_complex
   KLMA 10779 peptide => KLMA 10779 translocate 1  (cytoplasm)

15795. KLMA_10779_Post_translation_PSTA_sec_Ssa1_Ydj1_Snl1_complex
   ATP + H2O + KLMA 10779 translocate 1 => H+ + ADP + phosphate + KLMA 10779 translocate 2  (cytoplasm)

15796. KLMA_10779_Post_translation_PSTA_sec_SEC61SEC63C_complex
   KLMA 10779 translocate 2 => KLMA 10779 translocate 3  (cytoplasm)

15797. KLMA_10793_Post_translation_PSTA_sec_RAC_complex
   KLMA 10793 peptide => KLMA 10793 translocate 1  (cytoplasm)

15798. KLMA_10793_Post_translation_PSTA_sec_Ssa1_Ydj1_Snl1_complex
   ATP + H2O + KLMA 10793 translocate 1 => H+ + ADP + phosphate + KLMA 10793 translocate 2  (cytoplasm)

15799. KLMA_10793_Post_translation_PSTA_sec_SEC61SEC63C_complex
   KLMA 10793 translocate 2 => KLMA 10793 translocate 3  (cytoplasm)

15800. KLMA_10796 folding into c
   KLMA 10796 peptide => KLMA 10796 folding  (cytoplasm)

15801. KLMA_10796 Misfolding
   KLMA 10796 folding => KLMA 10796 misfolding  (cytoplasm)

15802. KLMA_10796 Misfolding
   KLMA 10796 misfolding => KLMA 10796 subunit  (cytoplasm)

15803. r_KLMA_10796_subunit_degradation
   460 ATP + 460 H2O + KLMA 10796 subunit => 460 H+ + 460 ADP + 460 phosphate + 17 L-glycine + 28 L-serine + 29 L-glutamate + 15 L-glutamine + 27 L-aspartate + 14 L-alanine + 23 L-asparagine + 22 L-arginine + 17 L-threonine + 12 L-cysteine + 10 L-tryptophan + 6 L-methionine + 36 L-leucine + 13 L-valine + 14 L-isoleucine + 25 L-lysine + 7 L-proline + 5 L-histidine + 15 L-phenylalanine + 20 L-tyrosine  (cytoplasm)

15804. KLMA_10812 folding into c
   KLMA 10812 peptide => KLMA 10812 folding  (cytoplasm)

15805. KLMA_10812 Misfolding
   KLMA 10812 folding => KLMA 10812 misfolding  (cytoplasm)

15806. KLMA_10812 Misfolding
   KLMA 10812 misfolding => KLMA 10812 subunit  (cytoplasm)

15807. r_KLMA_10812_subunit_degradation
   774 ATP + 774 H2O + KLMA 10812 subunit => 774 H+ + 774 ADP + 774 phosphate + 37 L-glycine + 57 L-serine + 41 L-glutamate + 33 L-glutamine + 29 L-aspartate + 33 L-alanine + 27 L-asparagine + 22 L-arginine + 42 L-threonine + 9 L-cysteine + 8 L-tryptophan + 15 L-methionine + 55 L-leucine + 35 L-valine + 29 L-isoleucine + 33 L-lysine + 26 L-proline + 25 L-histidine + 22 L-phenylalanine + 19 L-tyrosine  (cytoplasm)

15808. KLMA_20068 signal peptide recognition
   KLMA 20068 peptide => KLMA 20068 translocate 1  (cytoplasm)

15809. KLMA_20068 signal peptide recognition
   KLMA 20068 translocate 1 => KLMA 20068 translocate 2  (cytoplasm)

15810. Biding of KLMA_20068-SRPC-SRC to the translocator SEC61C SRCPC and SRC dissociation
   2 H2O + 2 GTP + KLMA 20068 translocate 2 => H+ + 2 phosphate + 2 GDP + KLMA 20068 translocate 3  (cytoplasm)

15811. Biding of KLMA_20068-SRPC-SRC to the translocator SEC61C alternative SRCPC and SRC dissociation
   2 H2O + 2 GTP + KLMA 20068 translocate 2 => H+ + 2 phosphate + 2 GDP + KLMA 20068 translocate 3  (cytoplasm)

15812. KLMA_20078 folding into c
   KLMA 20078 peptide => KLMA 20078 folding  (cytoplasm)

15813. KLMA_20078 Misfolding
   KLMA 20078 folding => KLMA 20078 misfolding  (cytoplasm)

15814. KLMA_20078 Misfolding
   KLMA 20078 misfolding => KLMA 20078 subunit  (cytoplasm)

15815. r_KLMA_20078_subunit_degradation
   936 ATP + 936 H2O + KLMA 20078 subunit => 936 H+ + 936 ADP + 936 phosphate + 21 L-glycine + 79 L-serine + 44 L-glutamate + 46 L-glutamine + 44 L-aspartate + 39 L-alanine + 44 L-asparagine + 44 L-arginine + 46 L-threonine + 5 L-cysteine + 4 L-tryptophan + 24 L-methionine + 81 L-leucine + 40 L-valine + 36 L-isoleucine + 54 L-lysine + 23 L-proline + 12 L-histidine + 24 L-phenylalanine + 11 L-tyrosine  (cytoplasm)

15816. KLMA_20081 folding into c
   KLMA 20081 peptide => KLMA 20081 folding  (cytoplasm)

15817. KLMA_20081 Misfolding
   KLMA 20081 folding => KLMA 20081 misfolding  (cytoplasm)

15818. KLMA_20081 Misfolding
   KLMA 20081 misfolding => KLMA 20081 subunit  (cytoplasm)

15819. r_KLMA_20081_subunit_degradation
   1279 ATP + 1279 H2O + KLMA 20081 subunit => 1279 H+ + 1279 ADP + 1279 phosphate + 33 L-glycine + 90 L-serine + 71 L-glutamate + 40 L-glutamine + 63 L-aspartate + 58 L-alanine + 62 L-asparagine + 34 L-arginine + 69 L-threonine + 6 L-cysteine + 9 L-tryptophan + 24 L-methionine + 120 L-leucine + 51 L-valine + 59 L-isoleucine + 74 L-lysine + 19 L-proline + 23 L-histidine + 55 L-phenylalanine + 25 L-tyrosine  (cytoplasm)

15820. KLMA_20264 folding into c
   KLMA 20264 peptide => KLMA 20264 folding  (cytoplasm)

15821. KLMA_20264 Misfolding
   KLMA 20264 folding => KLMA 20264 misfolding  (cytoplasm)

15822. KLMA_20264 Misfolding
   KLMA 20264 misfolding => KLMA 20264 subunit  (cytoplasm)

15823. r_KLMA_20264_subunit_degradation
   2150 ATP + 2150 H2O + KLMA 20264 subunit => 2150 H+ + 2150 ADP + 2150 phosphate + 62 L-glycine + 105 L-serine + 123 L-glutamate + 71 L-glutamine + 98 L-aspartate + 127 L-alanine + 114 L-asparagine + 52 L-arginine + 83 L-threonine + 12 L-cysteine + 13 L-tryptophan + 16 L-methionine + 196 L-leucine + 120 L-valine + 122 L-isoleucine + 115 L-lysine + 55 L-proline + 28 L-histidine + 73 L-phenylalanine + 70 L-tyrosine  (cytoplasm)

15824. KLMA_20353 signal peptide recognition
   KLMA 20353 peptide => KLMA 20353 translocate 1  (cytoplasm)

15825. KLMA_20353 signal peptide recognition
   KLMA 20353 translocate 1 => KLMA 20353 translocate 2  (cytoplasm)

15826. Biding of KLMA_20353-SRPC-SRC to the translocator SEC61C SRCPC and SRC dissociation
   2 H2O + 2 GTP + KLMA 20353 translocate 2 => H+ + 2 phosphate + 2 GDP + KLMA 20353 translocate 3  (cytoplasm)

15827. Biding of KLMA_20353-SRPC-SRC to the translocator SEC61C alternative SRCPC and SRC dissociation
   2 H2O + 2 GTP + KLMA 20353 translocate 2 => H+ + 2 phosphate + 2 GDP + KLMA 20353 translocate 3  (cytoplasm)

15828. KLMA_20382 signal peptide recognition
   KLMA 20382 peptide => KLMA 20382 translocate 1  (cytoplasm)

15829. KLMA_20382 signal peptide recognition
   KLMA 20382 translocate 1 => KLMA 20382 translocate 2  (cytoplasm)

15830. Biding of KLMA_20382-SRPC-SRC to the translocator SEC61C SRCPC and SRC dissociation
   2 H2O + 2 GTP + KLMA 20382 translocate 2 => H+ + 2 phosphate + 2 GDP + KLMA 20382 translocate 3  (cytoplasm)

15831. Biding of KLMA_20382-SRPC-SRC to the translocator SEC61C alternative SRCPC and SRC dissociation
   2 H2O + 2 GTP + KLMA 20382 translocate 2 => H+ + 2 phosphate + 2 GDP + KLMA 20382 translocate 3  (cytoplasm)

15832. KLMA_20391 folding into c
   KLMA 20391 peptide => KLMA 20391 folding  (cytoplasm)

15833. KLMA_20391 Misfolding
   KLMA 20391 folding => KLMA 20391 misfolding  (cytoplasm)

15834. KLMA_20391 Misfolding
   KLMA 20391 misfolding => KLMA 20391 subunit  (cytoplasm)